One subsystem of AGORA2 Escherichia coli 88 1467, a genome-scale metabolic model of Escherichia coli 88 1467, version 2.01: 23 reactions and 20 genes.

reaction | equation | compartment | EC | gene rule | PMID
Carbamoyl-Phosphate Synthase (Glutamine-Hydrolysing) | 2 ATP + L-glutamine + H2O + Bicarbonate => 2 ADP + Carbamoyl phosphate + L-glutamate + 2 H+ + phosphate | cytosol | 6.3.5.5 | 1005396.3.242_4.peg or 1005396.3.243_1.peg | -
aspartate carbamoyltransferase | L-aspartate + Carbamoyl phosphate => N-Carbamoyl-L-aspartate + H+ + phosphate | cytosol | 2.1.3.2 | 1005396.3.5256_5.peg | -
Dihydroorotase | (S)-dihydroorotate + H2O <=> N-Carbamoyl-L-aspartate + H+ | cytosol | 3.5.2.3 | 1005396.3.1584_6.peg | -
CTP Synthase (Glutamine) | ATP + L-glutamine + H2O + UTP => ADP + CTP + L-glutamate + 2 H+ + phosphate | cytosol | 6.3.4.2 | 1005396.3.3632_19.peg | -
dihydoorotic acid dehydrogenase (quinone8) | (S)-dihydroorotate + Ubiquinone-8 => Orotate + Ubiquinol-8 | cytosol | 1.3.5.2 | 1005396.3.1290_12.peg | -
Orotidine-5-phosphate pyrophosphate phosphoribosyltransferase | Orotate + 5-Phospho-alpha-D-ribose 1-diphosphate => Orotidine 5-phosphate + Diphosphate | cytosol | 2.4.2.10 | 1005396.3.4565_13.peg | -
Orotidine-5-Phosphate Decarboxylase | H+ + Orotidine 5-phosphate => CO2 + UMP | cytosol | 4.1.1.23 | 1005396.3.1905_14.peg | -
dihydroorotic acid (menaquinone-8) | (S)-dihydroorotate + Menaquinone 8 => Menaquinol 8 + Orotate | cytosol | 1.3.5.2 | 1005396.3.1290_12.peg | -
Uridine Kinase (ATP:Uridine) | ATP + Uridine => ADP + H+ + UMP | cytosol | 2.7.1.213, 2.7.1.48 | BD99_RS11715 or WP_001295424.1 or (BD99_RS07885 or WP_000808390.1) | -
cytidine kinase (dCTP:Cytidine) | Cytidine + dCTP => CMP + dCDP + H+ | cytosol | 2.7.1.48 | BD99_RS11715 or (WP_000808390.1 or BD99_RS07885) | -
cytidine kinase (dUTP:Cytidine) | Cytidine + dUTP => CMP + dUDP + H+ | cytosol | 2.7.1.48 | BD99_RS11715 or (BD99_RS07885 or WP_000808390.1) | -
cytidine kinase (dATP:Cytidine) | Cytidine + dATP => CMP + dADP + H+ | cytosol | 2.7.1.48 | BD99_RS11715 or (BD99_RS07885 or WP_000808390.1) | -
cytidine kinase (dGTP:Cytidine) | Cytidine + dGTP => CMP + dGDP + H+ | cytosol | 2.7.1.48 | BD99_RS11715 or (WP_000808390.1 or BD99_RS07885) | -
cytidine kinase (dTTP:Cytidine) | Cytidine + dTTP => CMP + dTDP + H+ | cytosol | 2.7.1.48 | BD99_RS11715 or (WP_000808390.1 or BD99_RS07885) | -
uridine kinase (GTP:Uridine) | GTP + Uridine => GDP + H+ + UMP | cytosol | 2.7.1.48 | BD99_RS11715 or WP_001295424.1 or (BD99_RS07885 or WP_000808390.1) | -
uridine kinase (ITP:Uridine) | ITP(3-) + Uridine => H+ + IDP(3-) + UMP | cytosol | 2.7.1.48 | BD99_RS11715 or WP_001295424.1 or (WP_000808390.1 or BD99_RS07885) | -
uridine kinase (UTP:Uridine) | Uridine + UTP => H+ + UDP + UMP | cytosol | 2.7.1.48 | BD99_RS11715 or (WP_000808390.1 or BD99_RS07885) | -
uridine kinase (dCTP:Uridine) | dCTP + Uridine => dCDP + H+ + UMP | cytosol | 2.7.1.48 | BD99_RS11715 or (BD99_RS07885 or WP_000808390.1) | -
uridine kinase (dUTP:Uridine) | dUTP + Uridine => dUDP + H+ + UMP | cytosol | 2.7.1.48 | BD99_RS11715 or (BD99_RS07885 or WP_000808390.1) | -
uridine kinase (dATP:Uridine) | dATP + Uridine => dADP + H+ + UMP | cytosol | 2.7.1.48 | BD99_RS11715 or (BD99_RS07885 or WP_000808390.1) | -
uridine kinase (dGTP:Uridine) | dGTP + Uridine => dGDP + H+ + UMP | cytosol | 2.7.1.48 | BD99_RS11715 or (WP_000808390.1 or BD99_RS07885) | -
uridine kinase (dTTP:Uridine) | dTTP + Uridine => dTDP + H+ + UMP | cytosol | 2.7.1.48 | BD99_RS11715 or (WP_000808390.1 or BD99_RS07885) | -
yUMP synthetase | alpha-D-Ribose 5-phosphate + uracil <=> H2O + Pseudouridine 5-phosphate | cytosol | 4.2.1.70 | (BD99_RS10220 and BD99_RS06115) or (BD99_RS10840 and BD99_RS23700 and unknown gene and (BD99_RS17475 or WP_000846342.1) and BD99_RS17060 and BD99_RS16005) | -

Subsystem: Pyrimidine synthesis